1196167.3 (emmamglass/PATHGENN): Pantothenate and CoA biosynthesis
Organism: Listeria monocytogenes serotype 1/2a str. 10-4754
13 reactions and 14 genes.
The model file names no subsystems; reactions are grouped by the subsystem or pathway that their identifiers have in BiGG, VMH, KEGG or MetaCyc, so a group may be only a fragment of its pathway.
The model names genes by KEGG entries, such as lmn:LM5578_2208. These are probably homologs, not this organism's own genes.

- 2 Pyruvate + H+ -> ALCTT + CO2 in the cytosol. Acetolactate Synthase (EC 2.2.1.6), encoded by lmn:LM5578_2208 or lmo:lmo1985 or lmo:lmo1984.
- NADPH + H+ + ALCTT <-> NADP + 2,3-Dihydroxy-isovalerate in the cytosol. 2,3-Dihydroxy-3-Methylbutanoate:Nadp+ Oxidoreductase (Isomerizing) (EC 1.1.1.86), encoded by lmos:LMOSLCC7179_1958.
- 2,3-Dihydroxy-isovalerate -> H2O + 3-Methyl-2-oxobutanoate in the cytosol. 2,3-Dihydroxy-3-methylbutanoate hydro-lyase (EC 4.2.1.9), encoded by lmo:lmo1983.
- H2O + 3-Methyl-2-oxobutanoate + 5-10-Methylenetetrahydrofolate <-> Tetrahydrofolate + 2-Dehydropantoate in the cytosol. 3-CH3-2-OXOBUTANOATE-OH-CH3-XFER-RXN (EC 2.1.2.11), encoded by lmo:lmo1902.
- NADP + Pantoate <-> 2-Dehydropantoate + NADPH + H+ in the cytosol. (R)-Pantoate:NADP+ 2-oxidoreductase (EC 1.1.1.169), encoded by lmn:LM5578_2248.
- apo-ACP + CoA <-> Adenosine 3-5-bisphosphate + ACP in the cytosol. CoA:apo-[acyl-carrier-protein] pantetheinephosphotransferase (EC 2.7.8.-, 2.7.8.7), encoded by acel:acsn021_20360 or lmo:lmo0885.
- Pantetheine + ATP <-> Phosphopantetheine + ADP + H+ in the cytosol. ATP:pantothenate 4'-phosphotransferase (EC 2.7.1.33, 2.7.1.34), encoded by lmo:lmo0922 or lmo:lmo0221.
- ATP + Phosphopantetheine -> PPi + Dephospho-CoA in the cytosol. Pantetheine-Phosphate Adenylyltransferase (EC 2.7.7.3), encoded by lms:LMLG_0377.
- ATP + Dephospho-CoA -> ADP + CoA + H+ in the cytosol. Dephospho-Coa Kinase (EC 2.7.1.24), encoded by lmt:LMRG_01404.
- ATP + PAN <-> ADP + H+ + 4-phosphopantothenate in the cytosol. ATP:pantothenate 4'-phosphotransferase (EC 2.7.1.33), encoded by lmo:lmo0922 or lmo:lmo0221.
- 4-phosphopantothenate + CTP + L-Cysteine -> CMP + PPi + 2 H+ + (R)-4'-Phosphopantothenoyl-L-cysteine in the cytosol. (R)-4'-Phosphopantothenate:L-Cysteine Ligase (EC 6.3.2.5), encoded by lms:LMLG_2068.
- (R)-4'-Phosphopantothenoyl-L-cysteine + H+ -> CO2 + Phosphopantetheine in the cytosol. N-[(R)-4'-Phosphopantothenoyl]-L-cysteine carboxy-lyase (EC 4.1.1.36), encoded by lms:LMLG_2068.
- N-Pantothenoylcysteine + ATP <-> ADP + H+ + (R)-4'-Phosphopantothenoyl-L-cysteine in the cytosol. ATP:pantothenate 4'-phosphotransferase (EC 2.7.1.33), encoded by lmo:lmo0922 or lmo:lmo0221.